Organism: Rattus norvegicus
Category: Metabolic
Propagated by homology from PW025223

Summary:
A triglyceride (TG, triacylglycerol, TAG, or triacylglyceride) is an ester derived from glycerol and three fatty acids. Triglycerides are the main constituents of body fat in humans and other animals, as well as vegetable fat. They are also present in the blood to enable the bidirectional transference of adipose fat and blood glucose from the liver, and are a major component of human skin oils. (Wikipedia) De novo biosynthesis of triglycerides is also known as the phosphatidic acid pathway, and it is mainly associated with the liver and adipose tissue. All membrane-localized enzymes are coloured dark green in the image. First, dihydroxyacetone phosphate (or glycerone phosphate) from glycolysis is used by the cytosolic enzyme glycerol-3-phosphate dehydrogenase [NAD(+)] to synthesize sn-glycerol 3-phosphate. Second, the mitochondrial outer membrane enzyme glycerol-3-phosphate acyltransferase esterifies an acyl-group to the sn-1 position of sn-glycerol 3-phosphate to form 1-acyl-sn-glycerol 3-phosphate (lysophosphatidic acid or LPA). The next three steps are localized to the endoplasmic reticulum membrane. The enzyme 1-acyl-sn-glycerol-3-phosphate acyltransferase converts LPA into phosphatidic acid (1,2-diacyl-sn-glycerol 3-phosphate) by esterifying an acyl-group to the sn-2 position of the glycerol backbone. Next, magnesium-dependent phosphatidate phosphatase catalyzes the conversion of phosphatidic acid into diacylglycerol. Last, the enzyme diacylglycerol O-acyltransferase synthesizes triacylglycerol from diacylglycerol and a fatty acyl-CoA.

Proteins:
Glycerol-3-phosphate dehydrogenase [NAD(+)], cytoplasmic (Gpd1, Q5I0F4)

Metabolites:
Coenzyme A; DG(18:2(9Z,12Z)/22:5(4Z,7Z,10Z,13Z,16Z)/0:0); Dihydroxyacetone phosphate; Eicosatetraenoyl-CoA; Glycerol 3-phosphate; Hydrogen Ion; Linoleoyl-CoA; LysoPA(18:2(9Z,12Z)/0:0); NAD; NADH; Osbondoyl-CoA; PA(18:2(9Z,12Z)/22:5(4Z,7Z,10Z,13Z,16Z)); Phosphate; TG(18:2(9Z,12Z)/22:5(4Z,7Z,10Z,13Z,16Z)/20:4(8Z,11Z,14Z,17Z)); Water

Reactions among these elements:
1. Dihydroxyacetone phosphate + NADH => Glycerol 3-phosphate + NAD; catalysed by Glycerol-3-phosphate dehydrogenase [NAD(+)], cytoplasmic
2. Linoleoyl-CoA + Glycerol 3-phosphate => Coenzyme A + LysoPA(18:2(9Z,12Z)/0:0); catalysed by Glycerol-3-phosphate acyltransferase (Gpat2), glycerol-3-phosphate acyltransferase
3. LysoPA(18:2(9Z,12Z)/0:0) + Osbondoyl-CoA => Coenzyme A + PA(18:2(9Z,12Z)/22:5(4Z,7Z,10Z,13Z,16Z)); catalysed by 1-Acyl-sn-glycerol-3-phosphate acyltransferase
4. PA(18:2(9Z,12Z)/22:5(4Z,7Z,10Z,13Z,16Z)) + Water => DG(18:2(9Z,12Z)/22:5(4Z,7Z,10Z,13Z,16Z)/0:0) + Phosphate; catalysed by Phosphatidate phosphatase
5. DG(18:2(9Z,12Z)/22:5(4Z,7Z,10Z,13Z,16Z)/0:0) + Eicosatetraenoyl-CoA => TG(18:2(9Z,12Z)/22:5(4Z,7Z,10Z,13Z,16Z)/20:4(8Z,11Z,14Z,17Z)) + Coenzyme A; catalysed by Diacylglycerol O-acyltransferase

Pathway: De Novo Triacylglycerol Biosynthesis TG(18:2(9Z,12Z)/22:5(4Z,7Z,10Z,13Z,16Z)/20:4(8Z,11Z,14Z,17Z)) (PW174747)